One subsystem of AGORA2 Erysipelotrichaceae bacterium 5 2 54FAA, a genome-scale metabolic model of Erysipelotrichaceae bacterium 5 2 54FAA, version 2.01: 16 reactions and 30 genes.

1. Deoxyribokinase, EC 2.7.1.15
   ATP + 2-deoxy-D-ribose => 2-deoxy-D-ribose 5-phosphate(2-) + ADP + proton  (cytosol)
   Genes: 552396.3.peg.1259
   Rhea 30874; KEGG R02750; MetaNetX MNXR97781

2. 2-Deoxy-D-ribose-5-phosphate acetaldehyde-lyase, EC 4.1.2.4
   2-deoxy-D-ribose 5-phosphate(2-) <=> Acetaldehyde + Glyceraldehyde 3-phosphate  (cytosol)
   Genes: 552396.3.peg.1329 or 552396.3.peg.1726 or 552396.3.peg.2158 or (552396.3.peg.2338 and 552396.3.peg.2641)
   MetaNetX MNXR50871

3. Transaldolase, EC 2.2.1.2
   Glyceraldehyde 3-phosphate + Sedoheptulose 7-phosphate <=> D-Erythrose 4-phosphate + D-Fructose 6-phosphate  (cytosol)
   Genes: 552396.3.peg.1479
   KEGG R01827; MetaNetX MNXR104715

4. Sedoheptulose 1,7-bisphosphate D-glyceraldehyde-3-phosphate-lyase, EC 4.1.2.13
   Sedoheptulose 1,7-bisphosphate <=> Dihydroxyacetone phosphate + D-Erythrose 4-phosphate  (cytosol)
   Genes: 552396.3.peg.1389 or (552396.3.peg.1500 and 552396.3.peg.1501 and 552396.3.peg.1749) or 552396.3.peg.1933 or 552396.3.peg.50
   MetaNetX MNXR2186

5. Transketolase, EC 2.2.1.1
   D-Erythrose 4-phosphate + D-xylulose 5-phosphate(2-) <=> D-Fructose 6-phosphate + Glyceraldehyde 3-phosphate  (cytosol)
   Genes: (552396.3.peg.1923 and 552396.3.peg.1924) or (552396.3.peg.2221 and 552396.3.peg.2222) or (552396.3.peg.524 and 552396.3.peg.543)
   KEGG R01830; MetaNetX MNXR104869

6. Transketolase, EC 2.2.1.1
   alpha-D-Ribose 5-phosphate + D-xylulose 5-phosphate(2-) <=> Glyceraldehyde 3-phosphate + Sedoheptulose 7-phosphate  (cytosol)
   Genes: (552396.3.peg.1923 and 552396.3.peg.1924) or (552396.3.peg.2221 and 552396.3.peg.2222) or (552396.3.peg.524 and 552396.3.peg.543)
   MetaNetX MNXR104868

7. ATPSedoheptulose 7-phosphate 1-phosphotransferase, EC 2.7.1.11
   ATP + Sedoheptulose 7-phosphate => ADP + proton + Sedoheptulose 1,7-bisphosphate  (cytosol)
   Genes: 552396.3.peg.1163
   MetaNetX MNXR4174

8. 2-Deoxy-D-Ribose 1-Phosphate 1, 5-Phosphomutase Ec:5.4.2.7
   2-Deoxy-D-ribose 1-phosphate <=> 2-deoxy-D-ribose 5-phosphate(2-)  (cytosol)
   Genes: 552396.3.peg.911
   MetaNetX MNXR4396

9. beta-D-Glucose-6-phosphateNADP+ 1-oxoreductase, EC 1.1.1.49
   beta-D-glucose 6-phosphate + Nicotinamide adenine dinucleotide phosphate <=> 6-phospho-D-glucono-1,5-lactone + proton + Nicotinamide adenine dinucleotide phosphate - reduced  (cytosol)
   Genes: 552396.3.peg.825
   MetaNetX MNXR2456

10. glucose 6-phosphate dehydrogenase
   D-Glucose 6-phosphate + Nicotinamide adenine dinucleotide phosphate => 6-phospho-D-glucono-1,5-lactone + proton + Nicotinamide adenine dinucleotide phosphate - reduced  (cytosol)
   Genes: 552396.3.peg.825

11. Phosphogluconate Dehydrogenase, EC 1.1.1.351, 1.1.1.44
   6-Phospho-D-gluconate + Nicotinamide adenine dinucleotide phosphate => Carbon dioxide + Nicotinamide adenine dinucleotide phosphate - reduced + D-ribulose 5-phosphate(2-)  (cytosol)
   Genes: 552396.3.peg.110 or 552396.3.peg.824
   Rhea 10119; KEGG R01528; MetaNetX MNXR100389

12. Ribulose 5-Phosphate 3-Epimerase, EC 5.1.3.1
   D-ribulose 5-phosphate(2-) <=> D-xylulose 5-phosphate(2-)  (cytosol)
   Genes: 552396.3.peg.2547
   KEGG R01529; MetaNetX MNXR104083

13. Ribose-5-Phosphate Isomerase, EC 5.3.1.6
   alpha-D-Ribose 5-phosphate <=> D-ribulose 5-phosphate(2-)  (cytosol)
   Genes: 552396.3.peg.1928 or 552396.3.peg.2133 or 552396.3.peg.229 or 552396.3.peg.826
   MetaNetX MNXR104084

14. Phosphopentomutase, EC 5.4.2.-, 5.4.2.2, 5.4.2.7
   alpha-D-Ribose 1-phosphate <=> alpha-D-Ribose 5-phosphate  (cytosol)
   Genes: 552396.3.peg.911
   MetaNetX MNXR103115

15. Phosphoribosylpyrophosphate Synthetase, EC 2.7.6.1
   ATP + alpha-D-Ribose 5-phosphate <=> AMP + proton + 5-Phospho-alpha-D-ribose 1-diphosphate  (cytosol)
   Genes: 552396.3.peg.365
   MetaNetX MNXR103215

16. Ribokinase, EC 2.7.1.15
   ATP + D-ribose => ADP + proton + alpha-D-Ribose 5-phosphate  (cytosol)
   Genes: 552396.3.peg.1259
   MetaNetX MNXR103431

Genes: 552396.3.peg.1259, 552396.3.peg.1329, 552396.3.peg.1726, 552396.3.peg.2158, 552396.3.peg.2338, 552396.3.peg.2641, 552396.3.peg.1389, 552396.3.peg.1500, 552396.3.peg.1501, 552396.3.peg.1749, 552396.3.peg.1933, 552396.3.peg.50, 552396.3.peg.825, 552396.3.peg.110, 552396.3.peg.824, 552396.3.peg.1163, 552396.3.peg.911, 552396.3.peg.365, 552396.3.peg.2547, 552396.3.peg.1928, 552396.3.peg.2133, 552396.3.peg.229, 552396.3.peg.826, 552396.3.peg.1479, 552396.3.peg.1923, 552396.3.peg.1924, 552396.3.peg.2221, 552396.3.peg.2222, 552396.3.peg.524, 552396.3.peg.543

Subsystem: Pentose phosphate pathway